Path2Models BMID000000142020: Pentose phosphate pathway
Organism: Taylorella equigenitalis (strain MCE9)
13 reactions and 15 genes.
The model assigns no subsystems; reactions are grouped by the KEGG pathway of their KEGG reaction, so a group may be only a fragment of its pathway. Arrows are two-way because the pipeline did not curate directions.

1. D-fructose-1,6-bisphosphate D-glyceraldehyde-3-phosphate-lyase (glycerone-phosphate-forming), EC 4.1.2.13
   D-fructofuranose 1,6-bisphosphate(4-) <=> D-glyceraldehyde 3-phosphate + glycerone phosphate  (intracellular)
   Genes: TEQUI_0348 or MetaCyc_GHXS_348_MONOMER

2. Sedoheptulose-7-phosphate:D-glyceraldehyde-3-phosphate glycolaldehyde transferase, EC 2.2.1.1
   sedoheptulose 7-phosphate(2-) + D-glyceraldehyde 3-phosphate <=> D-xylulose 5-phosphate(2-) + D-ribose 5-phosphate  (intracellular)
   Genes: TEQUI_0352 or MetaCyc_GHXS_352_MONOMER

3. ATP:D-ribose-5-phosphate diphosphotransferase, EC 2.7.6.1
   H(+) + AMP + 5-phosphoribosyl diphosphate <=> ATP + D-ribose 5-phosphate  (intracellular)
   Genes: TEQUI_0949 or MetaCyc_GHXS_949_MONOMER

4. D-ribose-5-phosphate aldose-ketose-isomerase, EC 5.3.1.20, 5.3.1.6
   D-ribulose 5-phosphate(2-) <=> D-ribose 5-phosphate  (intracellular)
   Genes: TEQUI_1331 or MetaCyc_GHXS_1331_MONOMER

5. D-Ribose 1,5-phosphomutase, EC 5.4.2.2, 5.4.2.7
   alpha-D-ribose 1-phosphate(2-) <=> D-ribose 5-phosphate  (intracellular)
   Genes: TEQUI_0943

6. D-Ribulose-5-phosphate 3-epimerase, EC 5.1.3.1
   D-xylulose 5-phosphate(2-) <=> D-ribulose 5-phosphate(2-)  (intracellular)
   Genes: TEQUI_0840 or MetaCyc_GHXS_840_MONOMER

7. D-Fructose 6-phosphate:D-glyceraldehyde-3-phosphate glycolaldehyde transferase, EC 2.2.1.1
   D-xylulose 5-phosphate(2-) + D-erythrose 4-phosphate(2-) <=> D-glyceraldehyde 3-phosphate + beta-D-fructofuranose 6-phosphate(2-)  (intracellular)
   Genes: TEQUI_0352 or MetaCyc_GHXS_352_MONOMER

8. sedoheptulose-7-phosphate:D-glyceraldehyde-3-phosphate glyceronetransferase, EC 2.2.1.2
   D-erythrose 4-phosphate(2-) + beta-D-fructofuranose 6-phosphate(2-) <=> sedoheptulose 7-phosphate(2-) + D-glyceraldehyde 3-phosphate  (intracellular)

9. D-Fructose-1,6-bisphosphate 1-phosphohydrolase, EC 3.1.3.11
   H2O + D-fructofuranose 1,6-bisphosphate(4-) <=> beta-D-fructofuranose 6-phosphate(2-) + phosphate  (intracellular)
   Genes: TEQUI_1137 or MetaCyc_GHXS_1137_MONOMER

10. alpha-D-Glucose 6-phosphate ketol-isomerase, EC 5.3.1.9
   beta-D-fructofuranose 6-phosphate(2-) <=> alpha-D-glucose 6-phosphate(2-)  (intracellular)
   Genes: TEQUI_0262 or MetaCyc_GHXS_262_MONOMER

11. alpha-D-Glucose 6-phosphate ketol-isomerase, EC 5.1.3.15, 5.3.1.9
   alpha-D-glucose 6-phosphate(2-) <=> beta-D-glucose 6-phosphate(2-)  (intracellular)
   Genes: TEQUI_0262

12. ATP:D-fructose-6-phosphate 1-phosphotransferase, EC 2.7.1.11
   H(+) + D-fructofuranose 1,6-bisphosphate(4-) + ADP <=> ATP + beta-D-fructofuranose 6-phosphate(2-)  (intracellular)
   Genes: TEQUI_1137

13. ADP:D-fructose-6-phosphate 1-phosphotransferase, EC 2.7.1.146
   H(+) + AMP + D-fructofuranose 1,6-bisphosphate(4-) <=> ADP + beta-D-fructofuranose 6-phosphate(2-)  (intracellular)
   Genes: TEQUI_1137